# Metabolic pathways - Penaeus japonicus (kuruma prawn) (part 7 of 10)
KEGG pathway pja01100
Organism: Penaeus japonicus (kuruma prawn) (Eukaryotes > Animals > other Arthropods > Crustaceans)
Projected from a reference pathway through KEGG orthologs, so not all of it need apply to this organism.

## Further reactions
  dGTP <=> dGMP. dGTP + H2O <=> dGMP + Diphosphate (R01855, EC 3.6.1.-). Catalysed by XTP/dITP diphosphohydrolase: 122251692.
  Deoxyguanosine <=> dGMP. dGMP + H2O <=> Deoxyguanosine + Orthophosphate (R01968, EC 3.1.3.5, 3.1.3.89). Catalysed by 5'-nucleotidase: LOC122246001, Nt5b; 5'-deoxynucleotidase: 122249988; 5'-nucleotidase: 122246897.
  Deoxyguanosine <=> Guanine. Deoxyguanosine + Orthophosphate <=> Guanine + 2-Deoxy-D-ribose 1-phosphate (R01969, EC 2.4.2.1). Catalysed by purine-nucleoside phosphorylase: 122243368.
  Tetrahydrofolate <=> 10-Formyltetrahydrofolate. 10-Formyltetrahydrofolate + NADP+ + H2O <=> Tetrahydrofolate + CO2 + NADPH + H+ (R00941, EC 1.5.1.6). Catalysed by formyltetrahydrofolate dehydrogenase: 122254241.
  5,10-Methylenetetrahydrofolate <=> 5-Methyltetrahydrofolate. 5-Methyltetrahydrofolate + NADP+ <=> 5,10-Methylenetetrahydrofolate + NADPH + H+ (R01224, EC 1.5.1.53). Catalysed by methylenetetrahydrofolate reductase (NADPH): LOC122261979 (122261979).
  Tetrahydrofolate <=> Folinic acid. Folinic acid + L-Glutamate <=> Tetrahydrofolate + N-Formyl-L-glutamate (R03189, EC 2.1.2.5). Catalysed by glutamate formiminotransferase / formiminotetrahydrofolate cyclodeaminase: 122246515.
  Folinic acid <=> 5,10-Methenyltetrahydrofolate. ATP + Folinic acid + H+ <=> ADP + Orthophosphate + 5,10-Methenyltetrahydrofolate (R02301, EC 6.3.3.2). Catalysed by 5-formyltetrahydrofolate cyclo-ligase: Mthfs (122256280).
  5,10-Methenyltetrahydrofolate <=> 5-Formiminotetrahydrofolate. 5-Formiminotetrahydrofolate + H+ <=> 5,10-Methenyltetrahydrofolate + Ammonia (R02302, EC 4.3.1.4). Catalysed by glutamate formiminotransferase / formiminotetrahydrofolate cyclodeaminase: 122246515.
  Tetrahydrofolate <=> 10-Formyltetrahydrofolate. L-Methionyl-tRNA + 10-Formyltetrahydrofolate <=> Tetrahydrofolate + N-Formylmethionyl-tRNA (R03940, EC 2.1.2.9). Catalysed by methionyl-tRNA formyltransferase: 122243792.
  Tetrahydrofolate <=> 5,10-Methenyltetrahydrofolate. 5'-Phosphoribosylglycinamide + 5,10-Methenyltetrahydrofolate + H2O <=> 5'-Phosphoribosyl-N-formylglycinamide + Tetrahydrofolate (R04326, EC 2.1.2.2). Catalysed by phosphoribosylamine--glycine ligase / phosphoribosylglycinamide formyltransferase / phosphoribosylformylglycinamidine cyclo-ligase: Gart.
  Methanethiol <=> Hydrogen sulfide. Methanethiol + Oxygen + H2O <=> Hydrogen sulfide + Formaldehyde + Hydrogen peroxide (R01851, EC 1.8.3.4). Catalysed by methanethiol oxidase: 122263071.
  ADP <=> AMP. ADP + H2O <=> AMP + Orthophosphate (R00122, EC 3.6.1.5). Catalysed by apyrase: 122267704.
  AMP <=> Adenosine. ATP + Adenosine <=> ADP + AMP (R00185, EC 2.7.1.20). Catalysed by adenosine kinase: 122257323.
  Adenosine <=> Adenine. Adenosine + Orthophosphate <=> Adenine + alpha-D-Ribose 1-phosphate (R01561, EC 2.4.2.1). Catalysed by purine-nucleoside phosphorylase: 122243368.
  AMP <=> Adenine. AMP + Diphosphate <=> Adenine + 5-Phospho-alpha-D-ribose 1-diphosphate (R00190, EC 2.4.2.7). Catalysed by adenine phosphoribosyltransferase: Aprt (122243431).
  P1,P4-Bis(5'-adenosyl)tetraphosphate <=> ATP. P1,P4-Bis(5'-adenosyl)tetraphosphate + H2O <=> ATP + AMP (R00184, EC 3.6.1.17). Catalysed by bis(5'-nucleosidyl)-tetraphosphatase: 122247620.
  ATP <=> AMP. ATP + H2O <=> AMP + Diphosphate (R00087, EC 3.6.1.9). Catalysed by ectonucleotide pyrophosphatase/phosphodiesterase family member 1/3: LOC122244986, LOC122259898, LOC122262973, LOC122263040.
  ATP <=> 3',5'-Cyclic AMP. ATP <=> 3',5'-Cyclic AMP + Diphosphate (R00089, EC 4.6.1.1). Catalysed by adenylate cyclase 1: rut; adenylate cyclase 2: 122256199; adenylate cyclase 3: 122262922; adenylate cyclase 5: 122251972; adenylate cyclase 8: 122251535; adenylate cyclase 9: Ac13E.
  3',5'-Cyclic AMP <=> AMP. 3',5'-Cyclic AMP + H2O <=> AMP (R00191, EC 3.1.4.17, 3.1.4.53). Catalysed by cAMP-specific phosphodiesterase 4: dnc (122260200); cGMP-inhibited 3',5'-cyclic phosphodiesterase B: 122252041; dual 3',5'-cyclic-AMP and -GMP phosphodiesterase 11: 122257401; cGMP-dependent 3',5'-cyclic phosphodiesterase: 122266668; high affinity cAMP-specific and IBMX-insensitive 3',5'-cyclic phosphodiesterase 8: 122255796; cAMP and cAMP-inhibited cGMP 3',5'-cyclic phosphodiesterase 10: 122263161.
  dATP <=> dADP. dATP + Pyruvate <=> dADP + Phosphoenolpyruvate (R01138, EC 2.7.1.40). Catalysed by pyruvate kinase: LOC122246343.
  dADP <=> dAMP. ATP + dAMP <=> ADP + dADP (R01547, EC 2.7.4.3). Catalysed by adenylate kinase: Ak6.
  dAMP <=> Deoxyadenosine. dAMP + H2O <=> Deoxyadenosine + Orthophosphate (R02088, EC 3.1.3.5, 3.1.3.89). Catalysed by 5'-nucleotidase: LOC122246001, Nt5b; 5'-deoxynucleotidase: 122249988; 5'-nucleotidase: 122246897.
  Deoxyadenosine <=> Deoxyinosine. Deoxyadenosine + H2O <=> Deoxyinosine + Ammonia (R02556, EC 3.5.4.4). Catalysed by adenosine deaminase: 122250441; adenosine deaminase CECR1: 122264480.
  Deoxyadenosine <=> Adenine. Deoxyadenosine + Orthophosphate <=> Adenine + 2-Deoxy-D-ribose 1-phosphate (R02557, EC 2.4.2.1). Catalysed by purine-nucleoside phosphorylase: 122243368.
  Sulfite <=> Sulfate. Sulfite + Oxygen + H2O <=> Sulfate + Hydrogen peroxide (R00533, EC 1.8.3.1). Catalysed by sulfite oxidase: shop (122265334).
  Hydrogen sulfide <=> S-Sulfanylglutathione. Hydrogen sulfide + Glutathione + Quinone <=> S-Sulfanylglutathione + Hydroquinone (R11929, EC 1.8.5.8). Catalysed by eukaryotic sulfide quinone oxidoreductase: Sqor (122251733).
  S-Sulfanylglutathione <=> Sulfite. S-Sulfanylglutathione + Oxygen + H2O <=> Glutathione + Sulfite (R08678, EC 1.13.11.18). Catalysed by sulfur dioxygenase: 122260267.
  1-(5'-Phosphoribosyl)-5-amino-4-imidazolecarboxamide <=> 5-Amino-4-imidazolecarboxyamide. 1-(5'-Phosphoribosyl)-5-amino-4-imidazolecarboxamide + Diphosphate <=> 5-Amino-4-imidazolecarboxyamide + 5-Phospho-alpha-D-ribose 1-diphosphate (R04378, EC 2.4.2.7). Catalysed by adenine phosphoribosyltransferase: Aprt.
  Hypoxanthine <=> Deoxyinosine. Deoxyinosine + Orthophosphate <=> Hypoxanthine + 2-Deoxy-D-ribose 1-phosphate (R02748, EC 2.4.2.1). Catalysed by purine-nucleoside phosphorylase: 122243368.
  IMP <=> Hypoxanthine. IMP + Diphosphate <=> Hypoxanthine + 5-Phospho-alpha-D-ribose 1-diphosphate (R01132, EC 2.4.2.8). Catalysed by hypoxanthine phosphoribosyltransferase: LOC122242957.
  IMP <=> GMP. IMP + Ammonia + NADP+ <=> GMP + NADPH + H+ (R01134, EC 1.7.1.7). Catalysed by GMP reductase: LOC122267937 (122267937).
  Dimethylallyl diphosphate <=> tRNA containing 6-isopentenyladenosine. Dimethylallyl diphosphate + tRNA adenine <=> Diphosphate + tRNA containing 6-isopentenyladenosine (R01122, EC 2.5.1.75). Catalysed by tRNA dimethylallyltransferase: 122257503, 122257894.
  3-Methyl-2-oxobutanoic acid <=> [Dihydrolipoyllysine-residue (2-methylpropanoyl)transferase] S-(2-methylpropanoyl)dihydrolipoyllysine. 3-Methyl-2-oxobutanoic acid + Enzyme N6-(lipoyl)lysine <=> [Dihydrolipoyllysine-residue (2-methylpropanoyl)transferase] S-(2-methylpropanoyl)dihydrolipoyllysine + CO2 (R01701, EC 1.2.4.4). Catalysed by 2-oxoisovalerate dehydrogenase E1 component subunit alpha: BckdhA; 2-oxoisovalerate dehydrogenase E1 component subunit beta: BckdhB.
  2-Oxobutanoate <=> 2-(alpha-Hydroxypropyl)thiamine diphosphate. 2-Oxobutanoate + Thiamin diphosphate <=> 2-(alpha-Hydroxypropyl)thiamine diphosphate + CO2 (R10996, EC 1.2.4.4). Catalysed by 2-oxoisovalerate dehydrogenase E1 component subunit alpha: BckdhA; 2-oxoisovalerate dehydrogenase E1 component subunit beta: BckdhB.
  2-(alpha-Hydroxypropyl)thiamine diphosphate <=> Enzyme N6-(S-propyldihydrolipoyl)lysine. 2-(alpha-Hydroxypropyl)thiamine diphosphate + Enzyme N6-(lipoyl)lysine <=> Enzyme N6-(S-propyldihydrolipoyl)lysine + Thiamin diphosphate (R10997, EC 1.2.4.4). Catalysed by 2-oxoisovalerate dehydrogenase E1 component subunit alpha: BckdhA; 2-oxoisovalerate dehydrogenase E1 component subunit beta: BckdhB.
  (S)-3-Methyl-2-oxopentanoic acid <=> [Dihydrolipoyllysine-residue (2-methylpropanoyl)transferase] S-(2-methylbutanoyl)dihydrolipoyllysine. (S)-3-Methyl-2-oxopentanoic acid + Enzyme N6-(lipoyl)lysine <=> [Dihydrolipoyllysine-residue (2-methylpropanoyl)transferase] S-(2-methylbutanoyl)dihydrolipoyllysine + CO2 (R04225, EC 1.2.4.4). Catalysed by 2-oxoisovalerate dehydrogenase E1 component subunit alpha: BckdhA; 2-oxoisovalerate dehydrogenase E1 component subunit beta: BckdhB.
  (S)-2-Methylbutanoyl-CoA <=> [Dihydrolipoyllysine-residue (2-methylpropanoyl)transferase] S-(2-methylbutanoyl)dihydrolipoyllysine. (S)-2-Methylbutanoyl-CoA + Enzyme N6-(dihydrolipoyl)lysine <=> CoA + [Dihydrolipoyllysine-residue (2-methylpropanoyl)transferase] S-(2-methylbutanoyl)dihydrolipoyllysine (R03174, EC 2.3.1.168). Catalysed by 2-oxoisovalerate dehydrogenase E2 component (dihydrolipoyl transacylase): Dbct.
  alpha-D-Glucose <=> D-Fructose (R00878, EC 5.3.1.5). Catalysed by xylose isomerase: 122244759, 122252256.
  D-Fructose <=> D-Fructose 1-phosphate. ATP + D-Fructose <=> ADP + D-Fructose 1-phosphate (R00866, EC 2.7.1.3). Catalysed by ketohexokinase: 122266729.
  D-Fructose 1-phosphate <=> Glycerone phosphate. D-Fructose 1-phosphate <=> Glycerone phosphate + D-Glyceraldehyde (R02568, EC 4.1.2.13). Catalysed by fructose-bisphosphate aldolase, class I: 122256352, 122256353.
  alpha-D-Glucose <=> beta-D-Glucose (R01602, EC 5.1.3.3). Catalysed by aldose 1-epimerase: 122265337.
  beta-D-Glucose <=> beta-D-Glucose 6-phosphate. beta-D-Glucose + ADP <=> beta-D-Glucose 6-phosphate + AMP (R09086, EC 2.7.1.147). Catalysed by ADP-dependent glucokinase: 122248417.
  alpha-D-Glucose <=> Dextrin. Dextrin + H2O <=> D-Glucose + Dextrin (R01791, EC 3.2.1.3). Catalysed by maltase-glucoamylase: 122263683.
  (Man)1 (Ser/Thr)1 <=> (GlcNAc)1 (Man)1 (Ser/Thr)1. UDP-N-acetyl-D-glucosamine + G13027 <=> UDP + G13026 (R07619, EC 2.4.1.-). Catalysed by beta-1,2-N-acetylglucosaminyltransferase: 122264042.
  CTP <=> CMP. CTP + H2O <=> CMP + Diphosphate (R00515, EC 3.6.1.9). Catalysed by ectonucleotide pyrophosphatase/phosphodiesterase family member 1/3: LOC122244986, LOC122259898, LOC122262973, LOC122263040.
  CMP <=> Cytidine. CMP + H2O <=> Cytidine + Orthophosphate (R00511, EC 3.1.3.5, 3.1.3.91). Catalysed by 5'-nucleotidase: LOC122246001, Nt5b; 5'-nucleotidase: 122246897; 7-methylguanosine nucleotidase: cN-IIIB (122254517).
  Cytidine <=> Uridine. Cytidine + H2O <=> Uridine + Ammonia (R01878, EC 3.5.4.5). Catalysed by cytidine deaminase: 122244067.
  Malonate <=> Malonyl-CoA. ATP + Malonate + CoA <=> AMP + Diphosphate + Malonyl-CoA (R12300, EC 6.2.1.76, 6.2.1.-). Catalysed by malonyl-CoA/methylmalonyl-CoA synthetase: Acsf3.
  Uracil <=> Pseudouridine 5'-phosphate. Uracil + D-Ribose 5-phosphate <=> Pseudouridine 5'-phosphate + H2O (R01055, EC 4.2.1.70). Catalysed by pseudouridylate synthase: 122249343.
  CMP <=> Cytidine. ATP + Cytidine <=> ADP + CMP (R00513, EC 2.7.1.48). Catalysed by uridine kinase: l(2)k01209 (122253047), Uck (122263645).
  CMP <=> Cytidine. UTP + Cytidine <=> UDP + CMP (R00516). Catalysed by uridine kinase: l(2)k01209, Uck.
  CMP <=> Cytidine. GTP + Cytidine <=> GDP + CMP (R00517, EC 2.7.1.48). Catalysed by uridine kinase: l(2)k01209, Uck.
  CMP <=> Cytidine. dATP + Cytidine <=> dADP + CMP (R01548). Catalysed by uridine kinase: l(2)k01209, Uck.
  CMP <=> Cytidine. dGTP + Cytidine <=> dGDP + CMP (R02091). Catalysed by uridine kinase: l(2)k01209, Uck.
  CMP <=> Cytidine. dCTP + Cytidine <=> dCDP + CMP (R02371). Catalysed by uridine kinase: l(2)k01209, Uck.
  CMP <=> Cytidine. dUTP + Cytidine <=> dUDP + CMP (R02372). Catalysed by uridine kinase: l(2)k01209, Uck.
  CTP <=> CDP. CTP + H2O <=> CDP + Orthophosphate (R00569, EC 3.6.1.5). Catalysed by apyrase: 122267704.
  CDP <=> CMP. ATP + CMP <=> ADP + CDP (R00512, EC 2.7.4.14). Catalysed by UMP-CMP kinase: Cmpk.
  CDP <=> CMP. CDP + H2O <=> CMP + Orthophosphate (R00514, EC 3.6.1.5). Catalysed by apyrase: 122267704.
  dCTP <=> dCMP. dCTP + H2O <=> dCMP + Diphosphate (R01668, EC 3.6.1.12). Catalysed by dCTP diphosphatase: 122244890.
  UTP <=> UDP. UTP + H2O <=> UDP + Orthophosphate (R00159, EC 3.6.1.5). Catalysed by apyrase: 122267704.
  dUDP <=> dUMP. ATP + dUMP <=> ADP + dUDP (R02098, EC 2.7.4.9). Catalysed by dTMP kinase: 122265806.
  D-Proline <=> 1-Pyrroline-2-carboxylate. D-Proline + Oxygen <=> 1-Pyrroline-2-carboxylate + Hydrogen peroxide (R02894, EC 1.4.3.3). Catalysed by D-amino-acid oxidase: Daao2.
  (S)-2,3,4,5-Tetrahydropyridine-2-carboxylate <=> L-Pipecolate. L-Pipecolate + Oxygen <=> (S)-2,3,4,5-Tetrahydropyridine-2-carboxylate + Hydrogen peroxide (R02204, EC 1.5.3.7). Catalysed by sarcosine oxidase / L-pipecolate oxidase: LOC122246279, LOC122248954, LOC122248983, LOC122254500.
  L-Serine <=> D-Serine (R00589, EC 5.1.1.18). Catalysed by serine racemase: LOC122265738 (122265738).
  D-Serine <=> Pyruvate. D-Serine <=> Pyruvate + Ammonia (R00221, EC 4.3.1.18). Catalysed by D-serine ammonia-lyase: 122261934.
  L-Serine <=> Dehydroalanine. L-Serine <=> Dehydroalanine + H2O (R00590, EC 4.3.1.17). Catalysed by L-serine/L-threonine ammonia-lyase: 122259170.
  L-Serine <=> L-Cysteine. L-Serine + Hydrogen sulfide <=> L-Cysteine + H2O (R00891, EC 4.2.1.22). Catalysed by cystathionine beta-synthase: LOC122248961.
  L-Serine <=> 5,10-Methylenetetrahydromethanopterin. L-Serine + 5,6,7,8-Tetrahydromethanopterin <=> 5,10-Methylenetetrahydromethanopterin + Glycine + H2O (R09099, EC 2.1.2.1). Catalysed by glycine hydroxymethyltransferase: 122257739, 122257742, Shmt.
  UDP-N-acetyl-alpha-D-glucosamine <=> Chitin. UDP-N-acetyl-alpha-D-glucosamine + Chitin <=> UDP + Chitin (R02335, EC 2.4.1.16). Catalysed by chitin synthase: kkv (122261256).
  Chitin <=> N-Acetyl-D-glucosamine. Chitin + H2O <=> N-Acetyl-D-glucosamine + Chitin (R01206, EC 3.2.1.14). Catalysed by chitinase: 122248503, 122257296, 122257297, 122266683, 122267142.
  Chitin <=> Chitobiose. Chitin + H2O <=> Chitobiose + Chitin (R02334, EC 3.2.1.14). Catalysed by chitinase: 122248503, 122257296, 122257297, 122266683, 122267142.
  Chitobiose <=> N-Acetyl-D-glucosamine. Chitobiose + H2O <=> 2 N-Acetyl-D-glucosamine (R00022, EC 3.2.1.52). Catalysed by hexosaminidase: 122245545, 122258913, 122260299, 122260301.
  Uroporphyrinogen I <=> Coproporphyrinogen I. Uroporphyrinogen I <=> Coproporphyrinogen I + 4 CO2 (R04972, EC 4.1.1.37). Catalysed by uroporphyrinogen decarboxylase: Urod.
  Chlorophyllide <=> Chlorophyll a. Chlorophyll a + H2O <=> Chlorophyllide + Phytol (R05618, EC 3.1.1.14). Catalysed by chlorophyllase: LOC122256068 (122256068), LOC122263317 (122263317).
  Heme <=> Biliverdin. Heme + 3 [Reduced NADPH---hemoprotein reductase] + 3 Oxygen <=> Biliverdin + CO + Fe2+ + 3 [Oxidized NADPH---hemoprotein reductase] + 3 H2O (R00311, EC 1.14.14.18). Catalysed by heme oxygenase 2: Ho (122260090).
  Heme <=> Cytochrome c. Cytochrome c <=> Apocytochrome c + Heme (R02480, EC 4.4.1.17). Catalysed by cytochrome c heme-lyase: Cchl (122259829).
  Heme <=> Heme O. Heme + H2O + trans,trans-Farnesyl diphosphate <=> Heme O + Diphosphate (R07411, EC 2.5.1.141). Catalysed by heme o synthase: Cox10 (122266634).
  Heme O <=> Heme A. Heme O + H2O + 2 Acceptor <=> Heme A + 2 Reduced acceptor (R07412, EC 1.17.99.9). Catalysed by heme a synthase: 122251247.
  Hydroxyproline <=> L-1-Pyrroline-3-hydroxy-5-carboxylate. Hydroxyproline + Quinone <=> L-1-Pyrroline-3-hydroxy-5-carboxylate + Hydroquinone (R03295, EC 1.5.5.3). Catalysed by hydroxyproline dehydrogenase: 122250188.
  alpha-D-Ribose 1-phosphate <=> D-Ribose 5-phosphate (R01057, EC 5.4.2.2, 5.4.2.7). Catalysed by phosphoglucomutase: Pgm1; phosphoglucomutase / phosphopentomutase: 122253070.
  UMP <=> UTP. UTP + H2O <=> UMP + Diphosphate (R00662, EC 3.6.1.9). Catalysed by ectonucleotide pyrophosphatase/phosphodiesterase family member 1/3: LOC122244986, LOC122259898, LOC122262973, LOC122263040.
  UMP <=> Uridine. UMP + H2O <=> Uridine + Orthophosphate (R00963, EC 3.1.3.5). Catalysed by 5'-nucleotidase: LOC122246001, Nt5b; 5'-nucleotidase: 122246897.
  UMP <=> Uridine. UTP + Uridine <=> UDP + UMP (R00967). Catalysed by uridine kinase: l(2)k01209, Uck.
  UMP <=> Uridine. GTP + Uridine <=> GDP + UMP (R00968, EC 2.7.1.48). Catalysed by uridine kinase: l(2)k01209, Uck.
  UMP <=> Uridine. ITP + Uridine <=> IDP + UMP (R00970). Catalysed by uridine kinase: l(2)k01209, Uck.
  UMP <=> Uridine. dGTP + Uridine <=> dGDP + UMP (R01880). Catalysed by uridine kinase: l(2)k01209, Uck.
  UMP <=> Uridine. dTTP + Uridine <=> dTDP + UMP (R02097). Catalysed by uridine kinase: l(2)k01209, Uck.
  UMP <=> Uridine. dCTP + Uridine <=> dCDP + UMP (R02327). Catalysed by uridine kinase: l(2)k01209, Uck.
  UMP <=> Uridine. dUTP + Uridine <=> dUDP + UMP (R02332). Catalysed by uridine kinase: l(2)k01209, Uck.
  Riboflavin <=> FMN. FMN + H2O <=> Riboflavin + Orthophosphate (R00548, EC 3.1.3.2). Catalysed by low molecular weight phosphotyrosine protein phosphatase: 122259668; lysosomal acid phosphatase: 122248159.
  FAD <=> FMN. FAD + H2O <=> AMP + FMN (R00160, EC 3.6.1.9). Catalysed by ectonucleotide pyrophosphatase/phosphodiesterase family member 1/3: LOC122244986, LOC122259898, LOC122262973, LOC122263040.
  Thiamin diphosphate <=> Thiamin monophosphate. Thiamin diphosphate + H2O <=> Thiamin monophosphate + Orthophosphate (R00615, EC 3.6.1.15). Catalysed by nucleoside-triphosphatase: 122243576.
  1-Phosphatidyl-D-myo-inositol <=> Inositol 1-phosphate. 1-Phosphatidyl-D-myo-inositol + H2O <=> Inositol 1-phosphate + 1,2-Diacyl-sn-glycerol (R03332, EC 3.1.4.11). Catalysed by phosphatidylinositol phospholipase C, gamma-1: sl; phosphatidylinositol phospholipase C, beta: 122252165.
  Inositol 1-phosphate <=> myo-Inositol. Inositol 1-phosphate + H2O <=> myo-Inositol + Orthophosphate (R01185, EC 3.1.3.25). Catalysed by myo-inositol-1(or 4)-monophosphatase: 122245893.
  myo-Inositol + CDP-diacylglycerol <=> 1-Phosphatidyl-D-myo-inositol. CDP-diacylglycerol + myo-Inositol <=> CMP + 1-Phosphatidyl-D-myo-inositol (R01802, EC 2.7.8.11). Catalysed by CDP-diacylglycerol--inositol 3-phosphatidyltransferase: Pis (122262931).
  1-Phosphatidyl-D-myo-inositol <=> 1-Phosphatidyl-1D-myo-inositol 3-phosphate. ATP + 1-Phosphatidyl-D-myo-inositol <=> ADP + 1-Phosphatidyl-1D-myo-inositol 3-phosphate (R03362, EC 2.7.1.137, 2.7.1.154). Catalysed by phosphatidylinositol 3-kinase: Pi3K59F (122266841); phosphatidylinositol-4-phosphate 3-kinase: Pi3K68D (122242193).
  1-Phosphatidyl-D-myo-inositol <=> 1-Phosphatidyl-1D-myo-inositol 3-phosphate. 1-Phosphatidyl-1D-myo-inositol 3-phosphate + H2O <=> 1-Phosphatidyl-D-myo-inositol + Orthophosphate (R03363, EC 3.1.3.67). Catalysed by phosphatidylinositol-3,4,5-trisphosphate 3-phosphatase and dual-specificity protein phosphatase PTEN: LOC122248687 (122248687).
  1-Phosphatidyl-D-myo-inositol <=> 1-Phosphatidyl-1D-myo-inositol 4-phosphate. 1-Phosphatidyl-1D-myo-inositol 4-phosphate + H2O <=> 1-Phosphatidyl-D-myo-inositol + Orthophosphate (R11680, EC 3.1.3.-). Catalysed by phosphatidylinositol 4-phosphatase: Sac1 (122247025); phosphatidylinositol 4-phosphatase: sp3 (122259159).
  1-Phosphatidyl-1D-myo-inositol 4-phosphate <=> 1-Phosphatidyl-D-myo-inositol 4,5-bisphosphate. 1-Phosphatidyl-D-myo-inositol 4,5-bisphosphate + H2O <=> 1-Phosphatidyl-1D-myo-inositol 4-phosphate + Orthophosphate (R04404, EC 3.1.3.36). Catalysed by inositol polyphosphate 5-phosphatase INPP5B/F: Ocrl (122260508); inositol polyphosphate 5-phosphatase INPP5E: INPP5E (122243800); synaptojanin: Synj (122253321).
  1-Phosphatidyl-1D-myo-inositol 4-phosphate <=> 1-Phosphatidyl-1D-myo-inositol 3,4-bisphosphate. ATP + 1-Phosphatidyl-1D-myo-inositol 4-phosphate <=> ADP + 1-Phosphatidyl-1D-myo-inositol 3,4-bisphosphate (R05795, EC 2.7.1.154). Catalysed by phosphatidylinositol-4-phosphate 3-kinase: Pi3K68D.
  (GlcN)1 (Ino(acyl)-P)1 (Man)3 (EtN)1 (P)1 <=> (GlcN)1 (Ino(acyl)-P)1 (Man)4 (EtN)1 (P)1. Dolichyl phosphate D-mannose + G00149 <=> Dolichyl phosphate + G00140 (R07129, EC 2.4.1.-). Catalysed by GPI mannosyltransferase 4: PIG-Z (122259877).
  (GlcN)1 (Ino(acyl)-P)1 (Man)4 (EtN)1 (P)1 <=> (GlcN)1 (Ino(acyl)-P)1 (Man)4 (EtN)2 (P)2. Phosphatidylethanolamine + G00140 <=> 1,2-Diacyl-sn-glycerol + G00141 (R05923, EC 2.7.-.-). Catalysed by GPI ethanolamine phosphate transferase 2/3 subunit F: PIG-F; GPI ethanolamine phosphate transferase 3 subunit O: PIG-O.
  (GlcN)1 (Ino(acyl)-P)1 (Man)4 (EtN)2 (P)2 <=> (GlcN)1 (Ino(acyl)-P)1 (Man)4 (EtN)3 (P)3. Phosphatidylethanolamine + G00141 <=> 1,2-Diacyl-sn-glycerol + G00151 (R05924, EC 2.7.-.-). Catalysed by GPI ethanolamine phosphate transferase 2/3 subunit F: PIG-F; ethanolamine phosphate transferase 2 subunit G: 122266817.
  2-Polyprenyl-6-methoxyphenol <=> 2-Polyprenyl-6-methoxy-1,4-benzoquinone. 2-Polyprenyl-6-methoxyphenol + Oxygen <=> 2-Polyprenyl-6-methoxy-1,4-benzoquinone + H2O (R08773, EC 1.14.13.-). Catalysed by 4-hydroxy-3-polyprenylbenzoate 5-hydroxylase / 2-methoxy-6-polyprenylphenol 4-hydroxylase: Coq6.
  2-Polyprenyl-6-methoxy-1,4-benzoquinone <=> 2-Polyprenyl-3-methyl-6-methoxy-1,4-benzoquinone. 2-Polyprenyl-6-methoxy-1,4-benzoquinone + S-Adenosyl-L-methionine <=> 2-Polyprenyl-3-methyl-6-methoxy-1,4-benzoquinone + S-Adenosyl-L-homocysteine (R08774). Catalysed by 2-methoxy-6-polyprenyl-1,4-benzoquinol methylase: Coq5.
  2-Polyprenyl-3-methyl-6-methoxy-1,4-benzoquinone <=> 2-Polyprenyl-3-methyl-5-hydroxy-6-methoxy-1,4-benzoquinone. 2-Polyprenyl-3-methyl-6-methoxy-1,4-benzoquinone + Reduced acceptor + Oxygen <=> 2-Polyprenyl-3-methyl-5-hydroxy-6-methoxy-1,4-benzoquinone + Acceptor + H2O (R08775, EC 1.14.13.-). Catalysed by 3-demethoxyubiquinol 3-hydroxylase: Coq7.
  L-Homocysteine <=> L-Methionine. S-Methyl-L-methionine + L-Homocysteine <=> 2 L-Methionine (R11063, EC 2.1.1.10). Catalysed by homocysteine S-methyltransferase: LOC122253534 (122253534), LOC122256224 (122256224).
  UDP-glucose <=> D-Glucose 1-phosphate. UDP-glucose + H2O <=> UMP + D-Glucose 1-phosphate (R00287, EC 3.6.1.9). Catalysed by ectonucleotide pyrophosphatase/phosphodiesterase family member 1/3: LOC122244986, LOC122259898, LOC122262973, LOC122263040.
  Sucrose <=> D-Glucose + D-Fructose. Sucrose + H2O <=> D-Fructose + D-Glucose (R00801, EC 3.2.1.20). Catalysed by alpha-glucosidase: 122244059, 122249108, 122256020, 122265142; maltase-glucoamylase: 122263683.
  UDP-glucose <=> alpha,alpha'-Trehalose 6-phosphate. UDP-glucose + alpha-D-Glucose 6-phosphate <=> UDP + alpha,alpha'-Trehalose 6-phosphate (R02737, EC 2.4.1.15). Catalysed by trehalose 6-phosphate synthase/phosphatase: LOC122243880 (122243880), LOC122266964 (122266964).
  alpha,alpha'-Trehalose 6-phosphate <=> alpha,alpha-Trehalose. alpha,alpha'-Trehalose 6-phosphate + H2O <=> alpha,alpha-Trehalose + Orthophosphate (R02778, EC 3.1.3.12). Catalysed by trehalose 6-phosphate synthase/phosphatase: LOC122243880, LOC122266964.
  UDP-glucuronate <=> D-Glucuronate. UDP-glucuronate + H2O <=> UDP + D-Glucuronate (R08615, EC 2.4.1.17). Catalysed by glucuronosyltransferase: 122244973, 122247038, 122256184, 122256451, 122256979, 122262574, 122263297, 122263300, 122263301, 122263303, 122268167.
  D-Glucuronolactone <=> D-Glucarate. D-Glucuronolactone + NAD+ + 2 H2O <=> D-Glucarate + NADH + H+ (R02957, EC 1.2.1.3). Catalysed by aldehyde dehydrogenase (NAD+): 122248064; aldehyde dehydrogenase family 9 member A1: LOC122249287; aldehyde dehydrogenase family 7 member A1: Aldh7A1.
  L-Arabitol <=> L-Arabinose. L-Arabitol + NAD+ <=> L-Arabinose + NADH + H+ (R01758, EC 1.1.1.21). Catalysed by aldehyde reductase: 122262777.
  L-Arabitol <=> L-Arabinose. L-Arabitol + NADP+ <=> L-Arabinose + NADPH + H+ (R01759, EC 1.1.1.21). Catalysed by aldehyde reductase: 122262777.
  (GlcNAc)3 (Man)3 (Asn)1 <=> (GlcNAc)3 (LFuc)1 (Man)3 (Asn)1. GDP-L-fucose + G00014 <=> GDP + G10770 (R09319, EC 2.4.1.68). Catalysed by glycoprotein 6-alpha-L-fucosyltransferase: 122243326, 122244405, 122254187, 122258795, 122259880.
  (Gal)1 (GlcNAc)3 (LFuc)1 (Man)3 (Asn)1 <=> (Gal)1 (GlcNAc)2 (LFuc)1 (Man)3 (Asn)1. G13057 + H2O <=> N-Acetyl-D-glucosamine + G13058 (R09323, EC 3.2.1.52). Catalysed by hexosaminidase: 122255810, 122261309.
  (GlcNAc)3 (LFuc)1 (Man)3 (Asn)1 <=> (GlcNAc)3 (LFuc)2 (Man)3. GDP-L-fucose + G10770 <=> GDP + G05477 (R11318, EC 2.4.1.214). Catalysed by glycoprotein 3-alpha-L-fucosyltransferase: 122254487.
  (GlcNAc)3 (LFuc)2 (Man)3 <=> (GlcNAc)2 (LFuc)2 (Man)3 (Asn)1. G05477 + H2O <=> G10920 + N-Acetyl-D-glucosamine (R11317, EC 3.2.1.52). Catalysed by beta-hexosaminidase Fdl: 122242168.
  (GlcNAc)4 (Man)3 (Xyl)1 (Asn)1 <=> (GlcNAc)4 (LFuc)1 (Man)3 (Xyl)1 (Asn)1. GDP-L-fucose + G00179 <=> GDP + G13056 (R09318, EC 2.4.1.214). Catalysed by glycoprotein 3-alpha-L-fucosyltransferase: 122254487.
  Indole-3-acetaldehyde <=> Indole-3-acetate. Indole-3-acetaldehyde + NAD+ + H2O <=> Indole-3-acetate + NADH + H+ (R02678, EC 1.2.1.3). Catalysed by aldehyde dehydrogenase (NAD+): 122248064; aldehyde dehydrogenase family 9 member A1: LOC122249287; aldehyde dehydrogenase family 7 member A1: Aldh7A1.
  3,4-Dihydroxyphenylacetaldehyde <=> 3,4-Dihydroxyphenylacetate. 3,4-Dihydroxyphenylacetaldehyde + NAD+ + H2O <=> 3,4-Dihydroxyphenylacetate + NADH + H+ (R03300, EC 1.2.1.5). Catalysed by aldehyde dehydrogenase (NAD(P)+): 122244371.
  3,4-Dihydroxyphenylacetaldehyde <=> 3,4-Dihydroxyphenylacetate. 3,4-Dihydroxyphenylacetaldehyde + NADP+ + H2O <=> 3,4-Dihydroxyphenylacetate + NADPH + H+ (R03302, EC 1.2.1.5). Catalysed by aldehyde dehydrogenase (NAD(P)+): 122244371.
  Formylanthranilate <=> Anthranilate. Formylanthranilate + H2O <=> Formate + Anthranilate (R00988, EC 3.5.1.9). Catalysed by arylformamidase: 122260127, KFase.
  L-Kynurenine <=> 4-(2-Aminophenyl)-2,4-dioxobutanoate. L-Kynurenine + 2-Oxoglutarate <=> 4-(2-Aminophenyl)-2,4-dioxobutanoate + L-Glutamate (R01956, EC 2.6.1.7). Catalysed by kynurenine---oxoglutarate transaminase / cysteine-S-conjugate beta-lyase / glutamine---phenylpyruvate transaminase: 122254118; kynurenine/2-aminoadipate aminotransferase: 122244778, 122255464, 122255465, 122264265.
  3-Hydroxyanthranilate <=> Cinnavalininate. 2 3-Hydroxyanthranilate + 4 Oxygen <=> Cinnavalininate + 2 Superoxide + 2 Hydrogen peroxide + 2 H+ (R02670, EC 1.11.1.6). Catalysed by catalase: Cat.
  Nicotinate D-ribonucleotide <=> Nicotinate. Nicotinate D-ribonucleotide + Diphosphate + ADP + Orthophosphate <=> Nicotinate + 5-Phospho-alpha-D-ribose 1-diphosphate + ATP + H2O + H+ (R01724, EC 6.3.4.21). Catalysed by nicotinate phosphoribosyltransferase: Naprt (122260031).
  Nicotinamide <=> 1-Methylnicotinamide. S-Adenosyl-L-methionine + Nicotinamide + H+ <=> S-Adenosyl-L-homocysteine + 1-Methylnicotinamide (R01269, EC 2.1.1.1). Catalysed by nicotinamide N-methyltransferase: 122244224.
  Nicotinate D-ribonucleotide <=> Deamino-NAD+. Deamino-NAD+ + H2O <=> AMP + Nicotinate D-ribonucleotide (R03004, EC 3.6.1.22, 3.6.1.9). Catalysed by ectonucleotide pyrophosphatase/phosphodiesterase family member 1/3: LOC122244986, LOC122259898, LOC122262973, LOC122263040; NAD+ diphosphatase: 122252061.
  Nicotinate D-ribonucleotide <=> Nicotinate D-ribonucleoside. Nicotinate D-ribonucleotide + H2O <=> Nicotinate D-ribonucleoside + Orthophosphate (R03346, EC 3.1.3.5). Catalysed by 5'-nucleotidase: LOC122246001, Nt5b; 5'-nucleotidase: 122246897.
  Nicotinate D-ribonucleoside <=> Nicotinate. Nicotinate D-ribonucleoside + Orthophosphate <=> Nicotinate + alpha-D-Ribose 1-phosphate + H+ (R02295, EC 2.4.2.1). Catalysed by purine-nucleoside phosphorylase: 122243368.
  Nicotinate D-ribonucleotide <=> Nicotinate D-ribonucleoside. Nicotinate D-ribonucleotide + ADP <=> Nicotinate D-ribonucleoside + ATP (R03347, EC 2.7.1.173). Catalysed by nicotinamide/nicotinate riboside kinase: 122248331, 122254154.
  NAD+ <=> Nicotinamide. NAD+ + H2O <=> Nicotinamide + ADP-ribose (R00102, EC 3.2.2.6). Catalysed by NAD(+) hydrolase SARM1: Sarm (122256143).
  NAD+ <=> NADP+. ATP + NAD+ <=> ADP + NADP+ (R00104, EC 2.7.1.23). Catalysed by NAD+ kinase: 122251290, Nadk2 (122251439), 122255067.
  NAD+ <=> Nicotinamide. NAD+ + Histone N6-acetyl-L-lysine + H2O <=> Nicotinamide + Histone-L-lysine + O-Acetyl-ADP-ribose + H+ (R10633, EC 2.3.1.286). Catalysed by NAD-dependent protein deacetylase sirtuin 1: Sirt1 (122249075); NAD-dependent protein deacetylase sirtuin 2: Sirt2 (122260017); NAD-dependent protein deacetylase sirtuin 3: 122248241; NAD-dependent protein deacetylase/lipoamidase sirtuin 4: Sirt4 (122256472); NAD-dependent protein deacetylase sirtuin 5: 122267098; NAD-dependent protein deacetylase sirtuin 6: Sirt6 (122252774).
